One subsystem of Model Exported from COBRA Toolbox (CarolinSchulte/bacteroid-metabolism), a genome-scale metabolic model of an organism or community that the file does not name: 21 reactions and 28 genes.

reaction | equation | compartment | EC | gene rule | PMID
L-arogenate oxioreductase | NAD + Pretyrosine => NADH + CO2 + L-Tyrosine | cytosol_0 | 1.3.1.43 | RL_RS22365 | -
tyrosine transaminase | 2-Oxoglutarate + L-Tyrosine <=> L-Glutamate + p-hydroxyphenylpyruvate | cytosol_0 | 2.6.1.57 | RL_RS17735 or RL_RS10875 or RL_RS23045 or RL_RS27700 or RL_RS16075 or RL_RS29230 or RL_RS23840 or RL_RS07695 or RL_RS22370 | -
phenylalanine transaminase | 2-Oxoglutarate + L-Phenylalanine <=> L-Glutamate + Phenylpyruvate | cytosol_0 | 2.6.1.57 | RL_RS22370 | -
prephenate transaminase | 2-Oxoglutarate + Pretyrosine <=> L-Glutamate + Prephenate | cytosol_0 | 2.6.1.79 | RL_RS17735 or RL_RS10875 or RL_RS23045 or RL_RS27700 or RL_RS29230 or RL_RS23840 or RL_RS07695 or RL_RS22370 | -
prephenate dehydratase | H+ + Prephenate => H2O + CO2 + Phenylpyruvate | cytosol_0 | 4.2.1.51 | RL_RS00750 | -
prephenate dehydrogenase | NADP + Prephenate => NADPH + CO2 + p-hydroxyphenylpyruvate | cytosol_0 | 1.3.1.13 | RL_RS22365 | -
L-Arogenate hydro-lyase (decarboxylating) | H+ + Pretyrosine => H2O + CO2 + L-Phenylalanine | cytosol_0 | 4.2.1.51 | RL_RS00750 | -
phenylalanine 4-monooxygenase | O2 + L-Phenylalanine + 2 H+ => H2O + L-Tyrosine | cytosol_0 | 1.14.16.1 | RL_RS09685 | -
DAHP synthetase | H2O + Phosphoenolpyruvate + D-Erythrose4-phosphate => Phosphate + DAHP | cytosol_0 | 2.5.1.54 | RL_RS13905 or RL_RS13870 | -
3-dehydroquinate synthase | DAHP => Phosphate + 5-Dehydroquinate | cytosol_0 | 4.2.3.4 | RL_RS22445 | -
3-dehydroquinate dehydratase | 5-Dehydroquinate => H2O + 3-Dehydroshikimate | cytosol_0 | 4.2.1.10 | RL_RS10845 | -
shikimate 5-dehydrogenase | NADP + Shikimate <=> NADPH + H+ + 3-Dehydroshikimate | cytosol_0 | 1.1.1.25 | RL_RS00015 | -
shikimate kinase | ATP + Shikimate <=> ADP + H+ + 3-phosphoshikimate | cytosol_0 | 2.7.1.71 | RL_RS22450 | -
3-phosphoshikimate 1-carboxyvinyltransferase | Phosphoenolpyruvate + 3-phosphoshikimate <=> Phosphate + 5-O--1-Carboxyvinyl-3-phosphoshikimate | cytosol_0 | 2.5.1.19 | RL_RS00575 and RL_RS04925 | -
chorismate synthase | 5-O--1-Carboxyvinyl-3-phosphoshikimate => Phosphate + Chorismate | cytosol_0 | 4.2.3.5 | RL_RS05235 | -
anthranilate synthase | NH3 + Chorismate => H2O + Pyruvate + H+ + Anthranilate | cytosol_0 | 4.1.3.27 | RL_RS18130 | -
anthranilate phosphoribosyltransferase | Anthranilate + PRPP => PPi + N-5-phosphoribosyl-anthranilate | cytosol_0 | 2.4.2.18 | RL_RS12845 | -
phosphoribosylanthranilate isomerase | N-5-phosphoribosyl-anthranilate <=> 1-(2-carboxyphenylamino)-1-deoxyribulose 5-phosphate | cytosol_0 | 5.3.1.24 | RL_RS00100 | -
indole-3-glycerol phosphate synthase | H+ + 1-(2-carboxyphenylamino)-1-deoxyribulose 5-phosphate => H2O + CO2 + Indoleglycerol phosphate | cytosol_0 | 4.1.1.48 | RL_RS12850 | -
L-serine hydrolase | L-Serine + Indoleglycerol phosphate => H2O + L-Tryptophan + Glyceraldehyde3-phosphate | cytosol_0 | 4.2.1.20 | RL_RS00105 and RL_RS00110 | -
Chorismate pyruvatemutase | Chorismate => Prephenate | cytosol_0 | 5.4.99.5 | RL_RS23430 | -

Subsystem: Tryptophan, tyrosine, phenylalanine metabolism